AGORA2 Salmonella enterica subsp enterica serovar Bareilly str 06 0784: Histidine metabolism
Organism: Salmonella enterica subsp enterica serovar Bareilly str 06 0784
19 reactions and 27 genes.

1. ATP phosphoribosyltransferase, EC 2.4.2.17
   ATP + 5-Phospho-alpha-D-ribose 1-diphosphate → Diphosphate + 1-(5-Phosphoribosyl)-ATP  (cytosol)
   Genes: 1212554.4.4447_1.peg

2. phosphoribosyl-ATP pyrophosphatase, EC 3.6.1.31
   Water + 1-(5-Phosphoribosyl)-ATP → proton + Diphosphate + 1-(5-Phosphoribosyl)-AMP  (cytosol)
   Genes: 1212554.4.4440_5_4.peg

3. phosphoribosyl-AMP cyclohydrolase, EC 3.5.4.19
   Water + 1-(5-Phosphoribosyl)-AMP → 1-(5-Phosphoribosyl)-5-[(5-phosphoribosylamino)methylideneamino]imidazole-4-carboxamide  (cytosol)
   Genes: 1212554.4.4440_5_4.peg

4. 1-(5-phosphoribosyl)-5-[(5-phosphoribosylamino)methylideneamino)imidazole-4-carboxamide isomerase, EC 5.3.1.16
   1-(5-Phosphoribosyl)-5-[(5-phosphoribosylamino)methylideneamino]imidazole-4-carboxamide ⇌ 5-[(5-phospho-1-deoxyribulos-1-ylamino)methylideneamino]-1-(5-phosphoribosyl)imidazole-4-carboxamide  (cytosol)
   Genes: 1212554.4.4442_6.peg

5. Imidazole-glycerol-3-phosphate synthase, EC 2.4.2.-
   L-glutamine + 5-[(5-phospho-1-deoxyribulos-1-ylamino)methylideneamino]-1-(5-phosphoribosyl)imidazole-4-carboxamide → 5-Amino-1-(5-Phospho-D-ribosyl)imidazole-4-carboxamide + D-erythro-1-(Imidazol-4-yl)glycerol 3-phosphate + L-glutamate + proton  (cytosol)
   Genes: 1212554.4.4443_7.peg

6. imidazoleglycerol-phosphate dehydratase, EC 4.2.1.19
   D-erythro-1-(Imidazol-4-yl)glycerol 3-phosphate → Water + 3-(Imidazol-4-yl)-2-oxopropyl phosphate  (cytosol)
   Genes: 1212554.4.4444_11_8.peg

7. Histidinol-phosphate aminotransferase (EC 2.6.1.9)
   2-Oxoglutarate + L-Histidinol phosphate ⇌ L-glutamate + 3-(Imidazol-4-yl)-2-oxopropyl phosphate  (cytosol)
   Genes: 1212554.4.4445_9.peg

8. histidinol-phosphatase, EC 3.1.3.15
   Water + L-Histidinol phosphate → L-Histidinol + hydrogenphosphate  (cytosol)
   Genes: 1212554.4.4444_11_8.peg

9. histidinol dehydrogenase, EC 1.1.1.23
   Water + L-Histidinol + 2 Nicotinamide adenine dinucleotide → 3 proton + L-histidine + 2 Nicotinamide adenine dinucleotide - reduced  (cytosol)
   Genes: 1212554.4.4446_15.peg

10. Histidase, EC 4.3.1.3
   L-histidine → Ammonium + Urocanate  (cytosol)
   Genes: WP_001095226.1 or B386_RS0118605

11. Urocanase, EC 4.2.1.49
   Water + Urocanate → 4-Imidazolone-5-propanoate  (cytosol)
   Genes: WP_001115217.1 or B386_RS0118600

12. Imidazolonepropionase, EC 3.5.2.7
   4-Imidazolone-5-propanoate + Water → N-Formimidoyl-L-glutamate + proton  (cytosol)
   Genes: WP_001249481.1 or B386_RS0118585

13. formimidoylglutamase, EC 3.5.3.8
   N-Formimidoyl-L-glutamate + Water + proton → Formamide + L-glutamate  (cytosol)
   Genes: B386_RS0118590 or B386_RS0120425

14. Histidine Decarboxylase, EC 4.1.1.22, 4.1.1.28
   proton + L-histidine → Carbon dioxide + Histamine  (cytosol)
   Genes: WP_001005548.1 or B386_RS0110900

15. L-histidinol:NAD+ oxidoreductase
   L-Histidinol + Nicotinamide adenine dinucleotide ⇌ proton + L-Histidinal + Nicotinamide adenine dinucleotide - reduced  (cytosol)
   Genes: (WP_000009622.1 or B386_RS0121700) or (WP_000009622.1 or B386_RS0121700)

16. L-histidinal:NAD+ oxidoreductase
   Water + L-Histidinal + Nicotinamide adenine dinucleotide → 2 proton + L-histidine + Nicotinamide adenine dinucleotide - reduced  (cytosol)
   Genes: (B386_RS0121700 or WP_000009622.1) or (WP_000009622.1 or B386_RS0121700)

17. Imidazole Acetaldeyde Dehydrogenase, EC 1.2.1.3
   Water + imidazole-4-acetaldehyde + Nicotinamide adenine dinucleotide → 2 proton + imidazol-4-ylacetate + Nicotinamide adenine dinucleotide - reduced  (cytosol)
   Genes: WP_001097689.1 or WP_000153505.1 or WP_001075642.1 or WP_000183988.1 or B386_RS0106565

18. iad[c] amidohydrolase, EC 3.5.1.4
   Water + Indole-3-acetamide → indole-3-acetate + Ammonium  (cytosol)
   Genes: B386_RS0102715

19. N-Formyl-L-aspartate amidohydrolase
   Water + N-Formyl-L-aspartate ⇌ L-aspartate + Formate  (cytosol)
   Genes: WP_000106465.1 or B386_RS0105265